MegaModel for ASV00899;seqs=17749;samples=236 from 1 members (ModelSEED/MicrobiomeNotebooks), a genome-scale metabolic model of an organism or community that the file does not name: subsystems with one or two reactions
The model file names no subsystems; reactions are grouped by the subsystem or pathway that their identifiers have in BiGG, VMH, KEGG or MetaCyc, so a group may be only a fragment of its pathway.

- 3,4-Dihydroxymandelaldehyde + H+ + NADH <=> 3,4-Dihydroxyphenylethyleneglycol + NAD+ in the cytosol. 3, 4-Dihydroxyphenylethyleneglycol:NAD+ Oxidoreductase (EC 1.1.1.1), encoded by g.209880.CDS.1248 or g.209880.CDS.934.
Subsystem: Tyrosine metabolism

- 4-hydroxybenzoate + H+ <=> Phenol + CO2 in the cytosol. 4 hydroxybenzoate carboxy lyase phenol forming, encoded by g.209880.CDS.244.
Subsystem: Aminobenzoate degradation

- 5-amino-1-(5-phospho-D-ribosyl)imidazole-4-carboxylate + H+ => 5-amino-1-(5-phospho-D-ribosyl)imidazole + CO2 in the cytosol. 5aizc decarboxylase (EC 4.1.1.21), encoded by (unknown gene and g.209880.CDS.144) or g.209880.CDS.144.
- Diphosphate + Xanthosine 5-phosphate <=> 5-Phospho-alpha-D-ribose 1-diphosphate + Xanthine in the cytosol. Xanthine phosphoribosyltransferase, reversible (EC 2.4.2.22, 2.4.2.8), encoded by g.209880.CDS.264.
Subsystem: Purine catabolism

- 4-Aminobutanal + H2O + NADP+ <=> 4-Aminobutanoate + 2 H+ + NADPH in the cytosol. 4-Aminobutyraldehyde:nad[c]+ oxidoreductase (EC 1.2.1.3), encoded by g.209880.CDS.1314.
- beta-Aminopropion aldehyde + H2O + NAD+ => beta-alanine + 2 H+ + NADH in the cytosol. Beta-Aminopropion Aldehyde:NAD+ Oxidoreductase, encoded by g.209880.CDS.1314.
Subsystem: beta-Alanine metabolism

- N-acetyl-D-glucosamine 6-phosphate(2-) <=> N-Acetyl-D-glucosamine 1-phosphate in the cytosol. Phosphoacetylglucosamine Mutase (EC 5.4.2.3), encoded by g.209880.CDS.614.
- UDP-N-acetyl-alpha-D-glucosamine(2-) <=> UDP-N-acetyl-D-galactosamine(2-) in the cytosol. UDP-N-Acetylglucosamine 4-Epimerase (EC 5.1.3.7), no gene assigned.
Subsystem: Aminosugars metabolism

- O2 + 2 2-methylbutanoyl-CoA(4-) => 2 2-methylcrotonoyl-CoA(4-) + 2 H2O in the cytosol. (S)-2-methylbutanoyl-CoA:oxygen 2,3-oxidoreductase (EC 1.3.8.1), encoded by g.209880.CDS.253 or g.209880.CDS.799.
Subsystem: Lipids

- triphosphate(5-) + AMP <=> ADP + Diphosphate in the cytosol. adenylate kinase (Inorganic triphosphate) (EC 2.7.4.3), encoded by g.209880.CDS.1166.
- Bicarbonate + 5-amino-1-(5-phospho-D-ribosyl)imidazole + ATP => 5-amino-1-(5-phospho-D-ribosyl)imidazole-4-carboxylate + ADP + H+ + phosphate in the cytosol. Phosphoribosylaminoimidazole carboxylase (EC 4.1.1.21), encoded by unknown gene and g.209880.CDS.144.
Subsystem: Nucleotide Metabolism

- 5-amino-1-(5-phospho-D-ribosyl)imidazole + H2O => 4-Amino-5-hydroxymethyl-2-methylpyrimidine + glycolaldehyde + 0.5 O2 + phosphate in the cytosol. 4-amino-5-hydroxymethyl-2-methylpyrimidine synthetase, encoded by g.209880.CDS.159.
- ATP + Thiamin => Thiamine diphosphate + AMP + H+ in the cytosol. Thiamin Pyrophosphokinase (Ec 2.7.6.2), encoded by g.209880.CDS.867.
Subsystem: Thiamine metabolism

- L-aspartate + NAD+ => Iminoaspartate + 2 H+ + NADH in the cytosol. L-aspartate oxidase (EC 1.4.3.16), encoded by g.209880.CDS.431.
- Nicotinate + H+ + 5-Phospho-alpha-D-ribose 1-diphosphate => Nicotinate D-ribonucleotide + Diphosphate in the cytosol. NAPRTase (EC 2.4.2.11), encoded by g.209880.CDS.831.
Subsystem: Nicotinate and nicotinamide metabolism

- Biotinyl-5-AMP + Diphosphate => Biotin + ATP + H+ in the cytosol. biotin-[acetyl-CoA-carboxylase] ligase, irreversible (EC 6.2.1.11, 6.3.4.9, 6.3.4.10, 6.3.4.11, 6.3.4.15), encoded by g.209880.CDS.277.
- Holocarboxylase (biotin covalent bound to Lys residue of apoC) + ATP + Bicarbonate => ADP + Carboxybiotin-carboxyl-carrier protein + H+ + phosphate in the cytosol. biotin-carboxyl-carrier-protein:carbon-dioxide ligase (ADP-forming), encoded by g.209880.CDS.277 and g.209880.CDS.1350 and g.209880.CDS.277 and g.209880.CDS.1165.
Subsystem: Biotin metabolism

- Choline + NAD+ => betaine aldehyde + H+ + NADH in the cytosol. choline dehydrogenase (EC 1.1.1.-, 1.1.1.1), encoded by g.209880.CDS.1248 or g.209880.CDS.934.
Subsystem: Other Amino Acid Metabolism

- dCMP + H2O + H+ => dUMP + Ammonium in the cytosol. dCMP deaminase irreversible, encoded by g.209880.CDS.326.
- dCTP + 2 H2O => dUMP + Ammonium + Diphosphate in the cytosol. dCTP aminohydrolase (dUMP-forming), encoded by g.209880.CDS.636.
Subsystem: Pyrimidine catabolism

- GTP + 3 H2O => 2,5-Diamino-6-hydroxy-4-(5-phosphoribosylamino)-pyrimidine + Formate + 2 H+ + Diphosphate in the cytosol. GTP cyclohydrolase II (EC 3.5.4.25), encoded by g.209880.CDS.447.
- 2,5-Diamino-6-hydroxy-4-(5-phosphoribosylamino)-pyrimidine + H2O + H+ => 5-Amino-6-(5-phosphoribosylamino)uracil + Ammonium in the cytosol. diaminohydroxyphosphoribosylaminopyrimidine deaminase (EC 3.5.4.26), encoded by g.209880.CDS.712 and g.209880.CDS.712.
Subsystem: Riboflavin metabolism

- tetradecanoate (n-C14:0) + ATP + CoA <=> AMP + Diphosphate + Tetradecanoyl-CoA (n-C14:0CoA) in the cytosol. fatty-acid--CoA ligase (tetradecanoate), encoded by g.209880.CDS.757 or g.209880.CDS.690 or g.209880.CDS.892 or g.209880.CDS.548 or g.209880.CDS.137.
Subsystem: Fatty Acid Degradation

- Hexadecenoate (n-C16:1) + ATP + CoA <=> Hexadecenoyl-CoA (n-C16:1CoA) + AMP + Diphosphate in the cytosol. Fatty-Acid- Coenzyme A Ligase (Hexadecenoate), encoded by g.209880.CDS.690 or g.209880.CDS.892 or g.209880.CDS.757 or g.209880.CDS.137 or g.209880.CDS.548.
Subsystem: Fatty acid activation

- D-Fructose 1-phosphate <=> Dihydroxyacetone phosphate + D-Glyceraldehyde in the cytosol. D-Fructose 1-Phosphate D-Glyceraldehyde-3-Phosphate-Lyase (EC 4.1.2.13), encoded by g.209880.CDS.1338.
Subsystem: Fructose and mannose metabolism

- Farnesyl diphosphate + Isopentenyl diphosphate => 2-trans,6-trans,10-trans-geranylgeranyl diphosphate(3-) + Diphosphate in the cytosol. Farnesyltranstransferase (EC 2.5.1.29), encoded by g.209880.CDS.868.
Subsystem: Cholesterol metabolism

- Farnesyl diphosphate + Isopentenyl diphosphate => trans,trans,cis-Geranylgeranyl diphosphate + Diphosphate in the cytosol. Farnesyltranstransferase (Trans, Trans, Cis-Geranylgeranyl Diphosphate-Generating) (EC 2.5.1.-), encoded by g.209880.CDS.245.
Subsystem: N-Glycan biosynthesis

- D-Glucose 1-phosphate + 3-Phospho-D-glyceroyl phosphate <=> 3-Phospho-D-glycerate + Alpha-D-Glucose 1,6-bisphosphate in the cytosol. 3 phospho D glyceroyl phosphate alpha D glucose 1 phosphate 6 phosphotransferase, encoded by g.209880.CDS.1003.
Subsystem: Starch and sucrose metabolism

- CTP + Glycerol 3-phosphate + H+ => CDPglycerol + Diphosphate in the cytosol. glycerol-3-phosphate cytidylyltransferase (EC 2.7.7.39), no gene assigned.
- all-trans-Hexaprenyl diphosphate + Isopentenyl diphosphate => all-trans-Heptaprenyl diphosphate + Diphosphate in the cytosol. trans-hexaprenyltranstransferase (EC 2.5.1.30), encoded by g.209880.CDS.868 and unknown gene.
Subsystem: Teichoic acid biosynthesis

- D-Glucose 1-phosphate + H+ + UTP <=> Diphosphate + UDPglucose in the cytosol. UTP-Glucose-1-Phosphate Uridylyltransferase (EC 2.7.7.9), no gene assigned.
Subsystem: Galactose metabolism

- ATP + Glycine + 5-Phospho-beta-D-ribosylamine => ADP + N1-(5-Phospho-D-ribosyl)glycinamide + H+ + phosphate in the cytosol. phosphoribosylglycinamide synthetase (EC 6.3.4.13), encoded by g.209880.CDS.922.
- N1-(5-Phospho-D-ribosyl)glycinamide + 10-Formyltetrahydrofolate => N2-Formyl-N1-(5-phospho-D-ribosyl)glycinamide + H+ + 5,6,7,8-Tetrahydrofolate in the cytosol. phosphoribosylglycinamide formyltransferase, irreversible (EC 2.1.2.2), encoded by g.209880.CDS.924 or g.209880.CDS.924.
Subsystem: Purine synthesis

- S-Aminomethyldihydrolipoylprotein + 5,6,7,8-Tetrahydrofolate => Dihydrolipolprotein + 5,10-Methylenetetrahydrofolate + Ammonium in the cytosol. glycine cleavage complex (EC 2.1.2.10), encoded by g.209880.CDS.924.
Subsystem: One carbon pool by folate

- L-cysteinylglycine + L-glutamate => Reduced glutathione + H2O in the cytosol. Gamma-glutamyltransferase (EC 2.3.2.2), no gene assigned.
- Hydrogen peroxide + 2 Reduced glutathione => Oxidized glutathione + 2 H2O in the cytosol. Glutathione Peroxidase (EC 1.11.1.9), encoded by g.209880.CDS.1243 or g.209880.CDS.1243.
Subsystem: Glutathione metabolism

- L-serine + 5,6,7,8-Tetrahydrofolate <=> Glycine + H2O + 5,10-Methylenetetrahydrofolate in the cytosol. Glycine Hydroxymethyltransferase, Reversible (EC 2.1.2.1), encoded by g.209880.CDS.101.
- 3-phosphonatooxypyruvate(3-) + L-glutamate => O-Phospho-L-serine + 2-Oxoglutarate in the cytosol. Phosphoserine Transaminase (EC 2.6.1.52), encoded by g.209880.CDS.1196.
Subsystem: Glycine and Serine Metabolism

- glyoxylate + H2O + NAD+ => oxalate(2-) + 2 H+ + NADH in the cytosol. Glyoxylate Oxidase, encoded by g.209880.CDS.1314.
Subsystem: Glyoxylate and dicarboxylate metabolism

- (R)-S-lactoylglutathionate(1-) + H2O => Reduced glutathione + H+ + D-lactate in the cytosol. Hydroxyacylglutathione Hydrolase (EC 3.1.2.6), encoded by g.209880.CDS.138.
Subsystem: Methylglyoxal Metabolism

- Glycylphenylalanine + H2O <=> L-phenylalanine + Glycine in the cytosol. Hydrolysis of Glycylphenylalanine (EC 3.4.11.2), encoded by g.209880.CDS.1270.
Subsystem: Alternate Carbon and Nitrogen source, Dipeptide Metabolism

- CO2 + H2O <=> H+ + Bicarbonate in the cytosol. Carboxylic Acid Dissociation (EC 4.2.1.1), no gene assigned.
Subsystem: Nitrogen metabolism

- Reduced ferredoxin => Oxidized ferredoxin + Hydrogen in the cytosol. hydrogen:ferredoxin oxidoreductase (EC 1.12.7.2), no gene assigned.
Subsystem: Respiration

- 3-Deoxy-D-manno-2-octulosonate + CTP => CMP-3-deoxy-D-manno-octulosonate + Diphosphate in the cytosol. 3-deoxy-manno-octulosonate cytidylyltransferase (EC 2.7.7.38), encoded by g.209880.CDS.942.
Subsystem: Lipopolysaccharide Biosynthesis / Recycling

- L-Arogenate + Oxaloacetate <=> Prephenate + L-aspartate in the cytosol. L-arogenate:2-oxoglutarate aminotransferase (EC 2.6.1.57), encoded by g.209880.CDS.215 or g.209880.CDS.43.
Subsystem: Phenylalanine metabolism

- L-cysteate(1-) + H+ => Taurine + CO2 in the cytosol. 3-Sulfoalanine Carboxy-Lyase (EC 4.1.1.15, 4.1.1.29), encoded by g.209880.CDS.382.
Subsystem: Taurine and hypotaurine metabolism

- dTTP + NAD+ => dTDP + H+ + NADP+ in the cytosol. NAD kinase (dTTP) (EC 2.7.1.23), encoded by g.209880.CDS.217.
Subsystem: Nucleotides and nucleic acids

- H2O + NMN => phosphate + N-Ribosylnicotinamide in the cytosol. 5-Nucleotidase (dTMP) (EC 3.1.3.35, 3.1.3.5, 3.1.3.89), encoded by g.209880.CDS.179.
Subsystem: Vitamin B2 metabolism

- 4-methyl-2-oxopentanoate + CoA + NAD+ <=> CO2 + Isovaleryl-CoA + NADH in the cytosol. 2-oxoisovalerate dehydrogenase (acylating; 4-methyl-2-oxopentaoate) (EC 1.2.1.25), no gene assigned.
- 3-methyl-2-oxopentanoate + CoA + NAD+ => 2-methylbutanoyl-CoA(4-) + CO2 + NADH in the cytosol. 2-oxoisovalerate dehydrogenase (acylating; 3-methyl-2-oxopentanoate) (EC 1.2.1.25), no gene assigned.
Subsystem: Valine, leucine and isoleucine degradation

- Orotate + 5-Phospho-alpha-D-ribose 1-diphosphate => Orotidine 5-phosphate + Diphosphate in the cytosol. Orotidine-5-phosphate pyrophosphate phosphoribosyltransferase (EC 2.4.2.10), encoded by g.209880.CDS.790 or g.209880.CDS.833.
Subsystem: Pyrimidine synthesis

- UDP-N-acetylmuramoyl-L-alanyl-gamma-D-glutamyl-L-lysyl-D-alanyl-D-alanine + Undecaprenyl phosphate => Undecaprenyl-diphospho-N-acetylmuramoyl-L-alanyl-gamma-D-glutamyl-L-lysyl-D-alanyl-D-alanine + UMP in the cytosol. phospho-N-acetylmuramoyl-pentapeptide-transferase (gamma-glutamate) (EC 2.7.8.13), encoded by g.209880.CDS.377.
- Undecaprenyl-diphospho-N-acetylmuramoyl-L-alanyl-gamma-D-glutamyl-L-lysyl-D-alanyl-D-alanine + UDP-N-acetyl-alpha-D-glucosamine(2-) => Undecaprenyl-diphospho-N-acetylmuramoyl-(N-acetylglucosamine)-L-alanyl-gamma-D-glutamyl-L-lysyl-D-alanyl-D-alanine + H+ + UDP in the cytosol. UDP-N-acetylglucosamine-N-acetylmuramyl-(pentapeptide)pyrophosphoryl-undecaprenol N-acetylglucosamine transferase (EC 2.4.1.227), encoded by g.209880.CDS.80.
Subsystem: Peptidoglycan Metabolism

- ATP + Bicarbonate + Pyruvate => ADP + H+ + Oxaloacetate + phosphate in the cytosol. pyruvate carboxylase (EC 6.4.1.1), encoded by g.209880.CDS.839.
Subsystem: TCA cycle

- Glyceraldehyde 3-phosphate + L-glutamine + D-ribulose 5-phosphate(2-) => Pyridoxal 5-phosphate + L-glutamate + 3 H2O + H+ + phosphate in the cytosol. Pyridoxine biosynthesis glutamine amidotransferase (EC 2.4.2.-), encoded by g.209880.CDS.688.
Subsystem: Amino Acid Metabolism

- H2O + Diphosphate => H+ + 2 phosphate in the cytosol. Inorganic Diphosphatase (EC 3.6.1.1), encoded by g.209880.CDS.47 or g.209880.CDS.321 or g.209880.CDS.555.
Subsystem: Anaplerotic Reactions

- ATP + phosphate + Pyruvate => AMP + H+ + Phosphoenolpyruvate + Diphosphate in the cytosol. Pyruvate,phosphate dikinase. (EC 2.7.9.1), encoded by g.209880.CDS.328.
Subsystem: Central Metabolism

- D-4-Phosphopantothenate + ATP + L-cysteine => N-((R)-4-Phosphopantothenoyl)-L-cysteine + AMP + H+ + Diphosphate in the cytosol. Phosphopantothenate-Cysteine Ligase (EC 6.3.2.-, 6.3.2.5), encoded by g.209880.CDS.1181.
Subsystem: CoA Biosynthesis

- cytosine + alpha-D-Ribose 1-phosphate => Cytidine + phosphate in the cytosol. pyrimidine-nucleoside phosphorylase (cytosine) (EC 2.4.2.2), encoded by g.209880.CDS.960.
- ITP(3-) + Uridine => H+ + IDP(3-) + UMP in the cytosol. uridine kinase (ITP:Uridine) (EC 2.7.1.48), encoded by g.209880.CDS.1124.
Subsystem: Pyrimidine metabolism

- All-trans-Retinol + NAD+ <=> All-trans-Retinal + H+ + NADH in the cytosol. Retinol Dehydrogenase (All-Trans) (EC 1.1.1.1, 1.1.1.105), encoded by g.209880.CDS.1248 or g.209880.CDS.934.
Subsystem: VITAMIN A METABOLISM

- Se-Adenosylselenohomocysteine + H2O => Selenohomocysteine + Adenosine in the cytosol. Se-Adenosylselenohomocysteine Hydrolase (EC 3.3.1.1), encoded by g.209880.CDS.392.
Subsystem: Selenoamino acid metabolism

- Hydrogen peroxide + Reduced thioredoxin => 2 H2O + Oxidized thioredoxin in the cytosol. hydrogen peroxide reductase (thioredoxin) (EC 1.11.1.7), encoded by g.209880.CDS.533.
Subsystem: Cofactor and Prosthetic Group Metabolism

- H+ + NADPH + Oxidized thioredoxin <=> NADP+ + Reduced thioredoxin in the cytosol. Thioredoxin reductase (EC 1.8.1.9), encoded by g.209880.CDS.84.
- 2 Reduced glutathione + thiosulfate(2-) <=> Oxidized glutathione + Hydrogen sulfide + Sulfite in the cytosol. Thiosulfate thiol sulfurtransferase, encoded by g.209880.CDS.1211 or g.209880.CDS.643.
Subsystem: Sulfur metabolism

- UDP-N-acetyl-D-mannosamine + Undecaprenyl diphospho N-acetyl-glucosamine <=> N-Acetyl-beta-D-mannosaminyl-1,4-N-acetyl-D- glucosaminyldiphosphoundecaprenol + H+ + UDP in the cytosol. beta-1,4-N-acetylmannosaminyltransferase (EC 2.4.1.187), no gene assigned.
- Phosphoenolpyruvate + UDP-N-acetyl-alpha-D-glucosamine(2-) <=> UDP-N-acetyl-3-O-(1-carboxyvinyl)-D-glucosamine + phosphate in the cytosol. UDP-N-acetylglucosamine 1-carboxyvinyltransferase (EC 2.5.1.7), encoded by g.209880.CDS.442.
Subsystem: Aminosugar metabolism

- 5beta-cholestane-3alpha,7alpha,26-triol + NAD+ <=> 3alpha,7alpha-dihydroxy-5beta-cholestan-26-al + H+ + NADH in the cytosol. Alcohol Dehydrogenase Bile Acid Biosynthesis, encoded by g.209880.CDS.934 or g.209880.CDS.1248.
Subsystem: Bile acid synthesis